1674146.69 (emmamglass/ProbioticsAndWomensHealth): Riboflavin metabolism
Organism: Borreliella mayonii
3 reactions and 3 genes.
The model file names no subsystems; reactions are grouped by the subsystem or pathway that their identifiers have in BiGG, VMH, KEGG or MetaCyc, so a group may be only a fragment of its pathway.
Gene identifiers with a prefix, such as sbr:SY1_23010, appear to be sequence matches in KEGG and can belong to other species.

- Riboflavin + ATP ⇌ FMN + ADP in the cytosol. ATP:riboflavin 5'-phosphotransferase (EC 2.7.1.26), encoded by sbr:SY1_23010.
- ATP + FMN → PPi + FAD in the cytosol. ATP:FMN adenylyltransferase (EC 2.7.7.2), encoded by sbr:SY1_23010.
- 5-Amino-6--5-phosphoribitylaminouracil + H2O → 4--1-D-Ribitylamino-5-aminouracil + Phosphate in the cytosol. 5-amino-6-(5-phosphoribitylamino)uracil phosphatase (EC 3.1.3.-, 3.1.3.104), encoded by hmn:HM131_02740 or fpd:CTM68_09610.

Genes: sbr:SY1_23010, hmn:HM131_02740, fpd:CTM68_09610